One subsystem of EMBL GEMs Advenella mimigardefordensis DPN7, a genome-scale metabolic model of Advenella mimigardefordensis DPN7: 4 reactions and 3 genes.
The model file names no subsystems; reactions are grouped by the subsystem or pathway that their identifiers have in BiGG, VMH, KEGG or MetaCyc, so a group may be only a fragment of its pathway.

- ATP + Deamino-NAD+ + L-Glutamine + H2O -> AMP + L-Glutamate + H+ + NAD+ + Diphosphate in the cytosol. Nicotinate-mononucleotide adenylyltransferase (EC 6.3.5.1), encoded by WP_025372850.1 or WP_025373033.1.
- H2O + NMN -> Phosphate + N Ribosylnicotinamide C11H15N2O5 in the cytosol. Nicotinamide ribonucleotide phosphohydrolase (EC 3.1.3.5), encoded by WP_025374344.1.
- ATP + Nicotinate D-ribonucleoside -> ADP + H+ + Nicotinate D-ribonucleotide in the cytosol. Nicotinate D-ribonucleotide synthase (ATP) (EC 2.7.1.173), encoded by WP_025374344.1.
- H2O + Nicotinate D-ribonucleotide -> Phosphate + Nicotinate D-ribonucleoside in the cytosol. 5'-nucleotidase (EC 3.1.3.5), no gene assigned.

Genes: WP_025372850.1, WP_025373033.1, WP_025374344.1

Subsystem: NAD Metabolism